Aminobenzoate degradation in an organism or community that the file does not name
Subsystem of model_aferrooxidans_new (ruirnunes/MicrobialCommunity), a genome-scale metabolic model of an organism or community that the file does not name. It holds 3 reactions and 4 genes.

1. 4-Carboxy-2-hydroxy-6-methoxy-6-oxohexa-2,4-dienoate <=> 2-Pyrone-4,6-dicarboxylate + Methanol
   4-Carboxy-2-hydroxy-6-methoxy-6-oxohexa-2,4-dienoate <=> 2-Pyrone-4,6-dicarboxylate + Methanol  (inside)
   KEGG R09274

2. (S)-3-Hydroxybutanoyl-CoA <=> Crotonoyl-CoA + H2O, EC 4.2.1.17
   (S)-3-Hydroxybutanoyl-CoA <=> H2O + Crotonoyl-CoA  (inside)
   Genes: ACU53541 or ACU54300 or ACU54299
   KEGG R03026

3. 2-Hydroxy-1,4-benzoquinone + NADH + H+ <=> Benzene-1,2,4-triol + NAD+, EC 1.6.5.7
   2-Hydroxy-1,4-benzoquinone + H+ + NADH <=> Benzene-1,2,4-triol + NAD+  (inside)
   Genes: ACU54092
   KEGG R05399

Genes: ACU53541, ACU54300, ACU54299, ACU54092